# Cobalamin transport and metabolism - Saccharolobus islandicus M.14.25
KEGG pathway sia04980
Organism: Saccharolobus islandicus M.14.25 (Prokaryotes > Archaea > Thermoproteota > Saccharolobus)
Projected from a reference pathway through KEGG orthologs, so not all of it need apply to this organism.
Class: Organismal Systems > Digestive system

[Interactions and regulation (reference wiring, genes placed by orthology)]
- M1425_1543 [MMAB]/M1425_1727 [MMAB] activates Cob(II)alamin by binding.
- Cobamide coenzyme binds M1425_0075 [MMAA].

[Genes]
- M1425_1543: ATP--cobalamin adenosyltransferase [K00798; EC 2.5.1.17]
- M1425_1727: ATP--cobalamin adenosyltransferase [K00798; EC 2.5.1.17]
- M1425_0075: LAO/AO transport system ATPase [K07588; EC 3.6.5.-]
